One subsystem of EMBL GEMs Lactobacillus rapi DSM 19907 JCM 15042, a genome-scale metabolic model of Lactobacillus rapi DSM 19907 JCM 15042: 8 reactions and 6 genes.
The model file names no subsystems; reactions are grouped by the subsystem or pathway that their identifiers have in BiGG, VMH, KEGG or MetaCyc, so a group may be only a fragment of its pathway.

1. Calcium transport via ABC system, EC 3.6.3.8
   ATP [cytosol] + H2O [cytosol] + Calcium [extracellular space] => ADP [cytosol] + Calcium [cytosol] + H+ [cytosol] + Phosphate [cytosol]
   Genes: WP_082622162.1

2. Cytochrome oxidase bo3 (ubiquinol-8: 4 protons) (periplasm)
   4 H+ [cytosol] + 0.5 O2 [cytosol] + Ubiquinol-8 [cytosol] => H2O [cytosol] + Ubiquinone-8 [cytosol] + 4 H+ [periplasm]

3. NADPH Quinone Reductase (Ubiquinone-8)
   H+ + NADPH + Ubiquinone-8 => NADP+ + Ubiquinol-8  (cytosol)
   Genes: WP_056981197.1

4. Pyruvate oxidase
   H2O + Pyruvate + Ubiquinone-8 => Acetate + CO2 + Ubiquinol-8  (cytosol)
   Genes: WP_056982443.1

5. QRr
   H+ + NADPH + Ubiquinone => NADP+ + Ubiquinol  (cytosol)
   Genes: WP_056982531.1

6. Tetrathionate Dehydrogenase Demethylmenaquinol 8 periplasm
   2-Demethylmenaquinol 8 [cytosol] + Tetrathionate [periplasm] => 2-Demethylmenaquinone 8 [cytosol] + 2 H+ [periplasm] + 2 Thiosulfate [periplasm]

7. Thiosulfate Dehydrogenase Demethylmenaquinol 8  periplasm
   2-Demethylmenaquinol 8 [cytosol] + 2 H+ [periplasm] + Thiosulfate [periplasm] => 2-Demethylmenaquinone 8 [cytosol] + 2 H+ [cytosol] + Hydrogen sulfide [periplasm] + Sulfite [periplasm]

8. Thioredoxin reductase (NADPH), EC 1.8.1.9
   H+ + NADPH + Oxidized thioredoxin => NADP+ + Reduced thioredoxin  (cytosol)
   Genes: WP_054746748.1 or WP_054747305.1

Subsystem: Oxidative Phosphorylation